Exchange and demand reactions in an organism or community that the file does not name
Subsystem of M14_S347.asm1 (Gibbons-Lab/2023_cdiff_venturelli), a genome-scale metabolic model of an organism or community that the file does not name. It holds 186 reactions.

Boundary reactions, cytosol, leaves the system: 4-hydroxy-5-methyl-3(2H)-furanone; Lipoate (protein bound); Molybdate; Siroheme.
Boundary reactions, extracellular space, both ways: Meso-2,6-Diaminoheptanedioate; 2-Aminoethylphosphonate; 2-Dehydro-3-deoxy-D-gluconate; 2 Hydroxymethyl phenol; 4-Aminobutanoate; 5'-deoxyribose; 5-Methylthio-5-deoxy-D-ribulose 1-phosphate; 3 Hydroxy 4Z decenic acid; 3 hydroxydecanoic acid; 4-aminobenzoate-glutamate; Acetaldehyde; N-Acetyl-D-glucosamine; N-Acetylneuraminate; R Acetoin; Acetamide; Agmatine; Ala L asp L; Ala L glu L; Ala-L-Thr-L; D-Alanine; L-Alanine; Ala-Gln; Ala-His; Ala-Leu; D-Alanyl-D-alanine; L-alanylglycine; N-Acetyl-D-glucosamine(anhydrous)N-Acetylmuramic acid; L-Arabinose; Arbutin; L-Arginine; L-Asparagine; L-Aspartate; Biotin; Calcium; Cellobiose; Cys Gly; Choline; Chloride; CO2; Carbon monoxide; Coenzyme A; Co2+; Creatine cytosol; 4-Cresol; Cytosine; Copper; L-Cysteine; 2,3-dihydroxybenzoate; Diacetylchitobiose; Diacetyl; Deoxyribose; Ethanolamine; Fe2+; Iron (Fe3+); Ferrypyoverdine P putida KT2440 specific; Folate; Formate; N-Formimidoyl-L-glutamate; D-Fructose; L-fuculose; Fumarate; Sn-Glycero-3-phosphocholine; Sn-Glycero-3-phosphoethanolamine; Glycerophosphoglycerol; Glycerophosphoserine; Beta D-Galactose; Galactomannan(n=4 repeat units mannose, alpha-1,4 man); Galactomannan(n=6 repeat units mannose, alpha-1,4 man); Galactitol; D-Glucosamine; D-Glucose; Alpha D-glucose; Glucomannan (n=4 repeat units, glc beta-1,4 man); Glucomannan (n=6 repeat units, glc beta-1,4 man); D-Gluconate; D-Glucarate; L-Glutamine; L-Glutamate; Gly asn L; Gly asp L; Gly-Cys; Glycine; Gly-Gln; Gly glu L; Gly-Leu; Gly-Met; Gly-Phe; Gly pro L C7H12N2O3; Gly-Tyr; Glycine betaine; Glycerol 3-phosphate; Glycerol; Glycine-glycine-glutamine tripeptide; Reduced glutathione; Guanine; H2O; Hydrogen sulfide; H+; Hydroxylamine; L-Histidine; Hydroquinone; Hypoxanthine; Isobutanol; L-Isoleucine; Isobutyric acid; Isocaproate; Iron bound extracellular staphyloferrin A; Iron bound extracellular staphyloferrin B; Potassium; L-Leucine; Lipoate; L-Lysine; Lysine-glutamine-glycine tripeptide; 4-methylphenol; Alpha Methyl D glucoside; L-Malate; Maltose; Maltohexaose; Maltotriose; D-Mannose; 2(alpha-D-Mannosyl)-D-glycerate; Beta Methylglucoside; Methanol; Met L ala L C8H16N2O3S; D-Methionine; L-Methionine; L Methionine S oxide; Magnesium; Manganese; D-Mannitol; Molybdate; Methanesulfonate; Nitrous oxide; Nicotinate; Ammonium; Nitrite; Nitrate; Nitric oxide; O2; Octadecenoate (n-C18:1); Ornithine; L-Phenylalanine; Protoheme; Phosphate; Propanoyl phosphate; Phosphonate; L-Proline; Proline-histidine-glutamine tripeptide; Putrescine; Pyoverdine P putida specific.
Boundary reactions, extracellular space, both ways: D-Ribose; Riboflavin C17H20N4O6; L-Rhamnose; Salicin; D-Sorbitol; Selenate; L-Serine; Serine-glutamine-glycine tripeptide; Selenite; Sulfite; Sulfate; Spermidine; Staphyloferrin A; Staphyloferrin B; Succinate; Sucrose; D-Tagaturonate; Tagatose; Thiamin; L-Threonine; Thymine; Trimethylamine; Trehalose; L-Tryptophan; Trithionate; L-Tyrosine; Uracil; L-Valine; Xanthine; D-Xylose; Zinc.
Boundary reactions, extracellular space, leaves the system: Cu+.